One subsystem of KBase model GCF_001902315.1, a genome-scale metabolic model of Staphylococcus succinus: 3 reactions and 6 genes.
The model file names no subsystems; reactions are grouped by the subsystem or pathway that their identifiers have in BiGG, VMH, KEGG or MetaCyc, so a group may be only a fragment of its pathway.

- Fumarate + 2-Demethylmenaquinol 8 <=> Succinate + 2-Demethylmenaquinone 8 in the cytosol. fumarate reductase (EC 1.3.99.1), encoded by BK815_RS05080 or (BK815_RS05085 and BK815_RS09230) or (BK815_RS05075 and BK815_RS05080).
- Fumarate + Menaquinol 8 <=> Succinate + Menaquinone 8 in the cytosol. fumarate reductase (EC 1.3.99.1), encoded by BK815_RS05080 or (BK815_RS05085 and BK815_RS09230) or (BK815_RS05075 and BK815_RS05080).
- L-Malate + Menaquinone 8 => Oxaloacetate + Menaquinol 8 in the cytosol. Malate dehydrogenase (menaquinone 8 as acceptor) (EC 1.1.99.16), encoded by BK815_RS12185 and BK815_RS10435.

Subsystem: Citric Acid Cycle